Organism: Mus musculus
Category: Metabolic

Summary
A triglyceride (TG, triacylglycerol, TAG, or triacylglyceride) is an ester derived from glycerol and three fatty acids. Triglycerides are the main constituents of body fat in humans and other animals, as well as vegetable fat. They are also present in the blood to enable the bidirectional transference of adipose fat and blood glucose from the liver, and are a major component of human skin oils (Wikipedia). De novo biosynthesis of triglycerides is also known as the phosphatidic acid pathway, and it is mainly associated with the liver and adipose tissue. All membrane-localized enzymes are coloured dark green in the image. First, dihydroxyacetone phosphate (or glycerone phosphate) from glycolysis is used by the cytosolic enzyme glycerol-3-phosphate dehydrogenase [NAD(+)] to synthesize sn-glycerol 3-phosphate. Second, the mitochondrial outer membrane enzyme glycerol-3-phosphate acyltransferase esterifies an acyl-group to the sn-1 position of sn-glycerol 3-phosphate to form 1-acyl-sn-glycerol 3-phosphate (lysophosphatidic acid or LPA). The next three steps are localized to the endoplasmic reticulum membrane. The enzyme 1-acyl-sn-glycerol-3-phosphate acyltransferase converts LPA into phosphatidic acid (1,2-diacyl-sn-glycerol 3-phosphate) by esterifying an acyl-group to the sn-2 position of the glycerol backbone. Next, magnesium-dependent phosphatidate phosphatase catalyzes the conversion of phosphatidic acid into diacylglycerol. Last, the enzyme diacylglycerol O-acyltransferase synthesizes triacylglycerol from diacylglycerol and a fatty acyl-CoA.

Proteins
Diacylglycerol O-acyltransferase 1 (Dgat1, Q9Z2A7); Glycerol-3-phosphate acyltransferase 1, mitochondrial (Gpam, Q61586); Phosphatidate phosphatase LPIN1 (Lpin1, Q91ZP3); 1-acyl-sn-glycerol-3-phosphate acyltransferase beta (Agpat2, Q8K3K7); Glycerol-3-phosphate dehydrogenase [NAD(+)], cytoplasmic (Gpd1, P13707)

Metabolites
Coenzyme A; DG(18:1(9Z)/20:5(5Z,8Z,11Z,14Z,17Z)/0:0); Dihydroxyacetone phosphate; Docosanoyl-CoA; Eicosapentaenoyl-CoA; Glycerol 3-phosphate; Hydrogen Ion; LPA(18:1(9Z)/0:0); NAD; NADH; Oleoyl-CoA; PA(18:1(9Z)/20:5(5Z,8Z,11Z,14Z,17Z)); Phosphate; TG(18:1(9Z)/20:5(5Z,8Z,11Z,14Z,17Z)/22:0); Water

Steps
1. NADH + Dihydroxyacetone phosphate + Hydrogen Ion => NAD + Glycerol 3-phosphate; catalysed by Glycerol-3-phosphate dehydrogenase [NAD(+)], cytoplasmic (Gpd1)
2. Oleoyl-CoA + Glycerol 3-phosphate => Coenzyme A + LPA(18:1(9Z)/0:0); catalysed by Glycerol-3-phosphate acyltransferase 1, mitochondrial (Gpam)
3. Transport: LPA(18:1(9Z)/0:0) [Mitochondrial Outer Membrane] => LPA(18:1(9Z)/0:0) [Endoplasmic Reticulum Membrane]
4. Eicosapentaenoyl-CoA + LPA(18:1(9Z)/0:0) => Coenzyme A + PA(18:1(9Z)/20:5(5Z,8Z,11Z,14Z,17Z)); catalysed by 1-acyl-sn-glycerol-3-phosphate acyltransferase beta (Agpat2)
5. PA(18:1(9Z)/20:5(5Z,8Z,11Z,14Z,17Z)) + Water => DG(18:1(9Z)/20:5(5Z,8Z,11Z,14Z,17Z)/0:0) + Phosphate; catalysed by Phosphatidate phosphatase LPIN1 (Lpin1)
6. DG(18:1(9Z)/20:5(5Z,8Z,11Z,14Z,17Z)/0:0) + Docosanoyl-CoA => Coenzyme A + TG(18:1(9Z)/20:5(5Z,8Z,11Z,14Z,17Z)/22:0); catalysed by Diacylglycerol O-acyltransferase 1 (Dgat1)

Linked pathways
Glycolysis via Dihydroxyacetone phosphate

Pathway: De Novo Triacylglycerol Biosynthesis TG(18:1(9Z)/20:5(5Z,8Z,11Z,14Z,17Z)/22:0) (SMP0066572, PW067582)